Glycerophospholipid metabolism in an organism or community that the file does not name
Subsystem of SRR9206367.asm1 (Gibbons-Lab/2021_microbiome_course_data), a genome-scale metabolic model of an organism or community that the file does not name. It holds 94 reactions and 12 genes.
The model file names no subsystems; reactions are grouped by the subsystem or pathway that their identifiers have in BiGG, VMH, KEGG or MetaCyc, so a group may be only a fragment of its pathway.

1. 2 acyl acyl carrier protein glycerophospho glycerol acyltransferase  n C160 (2AACLPGT161)
   2-Acyl-sn-glycero-3-phosphoglycerol (n-C16:1) + Cis-hexadec-9-enoyl-[acyl-carrier protein] (n-C16:1) → Acyl carrier protein + Phosphatidylglycerol (dihexadec-9-enoyl, n-C16:1)  (cytosol)
   Genes: k141_35_157

2. 2 acyl acyl carrier protein glycerophospho glycerol acyltransferase  n C160 (2AACLPPEAT161)
   2-Acyl-sn-glycero-3-phosphoethanolamine (n-C16:1) + Cis-hexadec-9-enoyl-[acyl-carrier protein] (n-C16:1) → Acyl carrier protein + Phosphatidylethanolamine (dihexadec-9enoyl, n-C16:1)  (cytosol)
   Genes: k141_35_157

3. 2-acyl-glycerophospho-ethanolamine acyltransferase (n-C12:0) (2AGPEAT120)
   2-Acyl-sn-glycero-3-phosphoethanolamine (n-C12:0) + ATP + Dodecanoate (n-C12:0) → AMP + Phosphatidylethanolamine (didodecanoyl, n-C12:0) + Diphosphate  (cytosol)
   Genes: k141_59_32
   MetaNetX MNXR94757

4. 2-acyl-glycerophospho-ethanolamine acyltransferase (n-C14:0) (2AGPEAT140)
   2-Acyl-sn-glycero-3-phosphoethanolamine (n-C14:0) + ATP + Tetradecanoate (n-C14:0) → AMP + Phosphatidylethanolamine (ditetradecanoyl, n-C14:0) + Diphosphate  (cytosol)
   Genes: k141_59_32
   MetaNetX MNXR94758

5. 2-acyl-glycerophospho-ethanolamine acyltransferase (n-C16:0) (2AGPEAT160), EC 2.3.1.40
   2-Acyl-sn-glycero-3-phosphoethanolamine (n-C16:0) + ATP + Hexadecanoate (n-C16:0) → AMP + Phosphatidylethanolamine (dihexadecanoyl, n-C16:0) + Diphosphate  (cytosol)
   Genes: k141_59_32
   MetaNetX MNXR94760

6. 2-acyl-glycerophospho-ethanolamine acyltransferase (n-C16:1) (2AGPEAT161)
   2-Acyl-sn-glycero-3-phosphoethanolamine (n-C16:1) + ATP + Hexadecenoate (n-C16:1) → AMP + Phosphatidylethanolamine (dihexadec-9enoyl, n-C16:1) + Diphosphate  (cytosol)
   Genes: k141_59_32
   MetaNetX MNXR94761

7. 2-acyl-glycerophospho-ethanolamine acyltransferase (n-C18:0) (2AGPEAT180), EC 2.3.1.40
   2-Acyl-sn-glycero-3-phosphoethanolamine (n-C18:0) + ATP + Octadecanoate (n-C18:0) → AMP + Phosphatidylethanolamine (dioctadecanoyl, n-C18:0) + Diphosphate  (cytosol)
   Genes: k141_59_32
   MetaNetX MNXR94762

8. 2-acyl-glycerophospho-ethanolamine acyltransferase (n-C18:1) (2AGPEAT181)
   2-Acyl-sn-glycero-3-phosphoethanolamine (n-C18:1) + ATP + Octadecenoate (n-C18:1) → AMP + Phosphatidylethanolamine (dioctadec-11-enoyl, n-C18:1) + Diphosphate  (cytosol)
   Genes: k141_59_32
   MetaNetX MNXR94763

9. 2-acyl-glycerophospho-glycerol acyltransferase (n-C12:0) (2AGPGAT120)
   2-Acyl-sn-glycero-3-phosphoglycerol (n-C12:0) + ATP + Dodecanoate (n-C12:0) → AMP + Phosphatidylglycerol (didodecanoyl, n-C12:0) + Diphosphate  (cytosol)
   Genes: k141_59_32
   MetaNetX MNXR94771

10. 2-acyl-glycerophospho-glycerol acyltransferase (n-C16:0) (2AGPGAT160)
   2-Acyl-sn-glycero-3-phosphoglycerol (n-C16:0) + ATP + Hexadecanoate (n-C16:0) → AMP + Phosphatidylglycerol (dihexadecanoyl, n-C16:0) + Diphosphate  (cytosol)
   Genes: k141_59_32
   MetaNetX MNXR94774

11. Cardiolipin synthase (n-C16:0) (CLPNS160)
   2 Phosphatidylglycerol (dihexadecanoyl, n-C16:0) ⇌ Cardiolipin (tetrahexadecanoyl, n-C16:0) + Glycerol  (cytosol)
   Genes: k141_35_303
   MetaNetX MNXR96784

12. CLS
   CDP-1,2-dihexadecanoylglycerol + Phosphatidylglycerol (dihexadecanoyl, n-C16:0) ⇌ Cardiolipin (tetrahexadecanoyl, n-C16:0) + CMP + H+  (cytosol)

13. 2-acyl-glycerophospho-glycerol acyltransferase (n-C16:1) (2AGPGAT161)
   2-Acyl-sn-glycero-3-phosphoglycerol (n-C16:1) + ATP + Hexadecenoate (n-C16:1) → AMP + Phosphatidylglycerol (dihexadec-9-enoyl, n-C16:1) + Diphosphate  (cytosol)
   Genes: k141_59_32
   MetaNetX MNXR94775

14. 2-acyl-glycerophospho-glycerol acyltransferase (n-C18:0) (2AGPGAT180)
   2-Acyl-sn-glycero-3-phosphoglycerol (n-C18:0) + ATP + Octadecanoate (n-C18:0) → AMP + Phosphatidylglycerol (dioctadecanoyl, n-C18:0) + Diphosphate  (cytosol)
   Genes: k141_59_32
   MetaNetX MNXR94776

15. 2-acyl-glycerophospho-glycerol acyltransferase (n-C18:1) (2AGPGAT181)
   2-Acyl-sn-glycero-3-phosphoglycerol (n-C18:1) + ATP + Octadecenoate (n-C18:1) → AMP + Phosphatidylglycerol (dioctadec-11-enoyl, n-C18:1) + Diphosphate  (cytosol)
   Genes: k141_59_32
   MetaNetX MNXR94777

16. Acyl-(acyl carrier protein):phosphate acyltransferase (C12:0) (ACPPAT120)
   Dodecanoyl-ACP (n-C12:0ACP) + H+ + Phosphate → Acyl carrier protein + Dodecanoly-phosphate (n-C12:0)  (cytosol)
   Genes: k141_43_417 or (k141_11_53 and k141_43_417)
   MetaNetX MNXR95395

17. Acyl-phosphate:glycerol-3-phosphate acyltransferase (C12:0) (APG3PAT120)
   Dodecanoly-phosphate (n-C12:0) + Glycerol 3-phosphate → 1-dodecanoyl-sn-glycerol 3-phosphate + H+ + Phosphate  (cytosol)
   Genes: k141_53_27
   MetaNetX MNXR95869

18. 1-tetradecanoyl-sn-glycerol 3-phosphate O-acyltransferase (n-C12:0) (AGPAT120), EC 2.3.1.51
   1-dodecanoyl-sn-glycerol 3-phosphate + Dodecanoyl-ACP (n-C12:0ACP) → Acyl carrier protein + 1,2-didodecanoyl-sn-glycerol 3-phosphate  (cytosol)
   Genes: k141_27_177
   MetaNetX MNXR95558

19. CDP-diacylglycerol synthetase (n-C12:0) (DASYN120), EC 2.7.7.41
   CTP + H+ + 1,2-didodecanoyl-sn-glycerol 3-phosphate → CDP-1,2-didodecanoylglycerol + Diphosphate  (cytosol)
   Genes: k141_25_79
   MetaNetX MNXR97154

20. Phosphatidylglycerol synthase (n-C12:0) (PGSA120), EC 2.7.8.5
   CDP-1,2-didodecanoylglycerol + Glycerol 3-phosphate → CMP + H+ + Phosphatidylglycerophosphate (didodecanoyl, n-C12:0)  (cytosol)
   MetaNetX MNXR102589

21. Acyl-(acyl carrier protein):phosphate acyltransferase (C14:1) (ACPPAT141)
   H+ + Phosphate + Cis-tetradec-7-enoyl-[acyl-carrier protein] (n-C14:1) → Acyl carrier protein + Tetradecanoyl-phosphate (n-C14:1)  (cytosol)
   Genes: k141_43_417 or (k141_11_53 and k141_43_417)
   MetaNetX MNXR95397

22. Acyl-phosphate:glycerol-3-phosphate acyltransferase (C14:1) (APG3PAT141)
   Glycerol 3-phosphate + Tetradecanoyl-phosphate (n-C14:1) → 1-tetradec-7-enoyl-sn-glycerol 3-phosphate + H+ + Phosphate  (cytosol)
   Genes: k141_53_27
   MetaNetX MNXR95871

23. 1-tetradec-7-enoyl-sn-glycerol 3-phosphate O-acyltransferase (n-C14:1) (AGPAT141), EC 2.3.1.51
   1-tetradec-7-enoyl-sn-glycerol 3-phosphate + Cis-tetradec-7-enoyl-[acyl-carrier protein] (n-C14:1) → Acyl carrier protein + 1,2-ditetradec-7-enoyl-sn-glycerol 3-phosphate  (cytosol)
   Genes: k141_27_177
   MetaNetX MNXR95560

24. CDP-diacylglycerol synthetase (n-C14:1) (DASYN141), EC 2.7.7.41
   CTP + H+ + 1,2-ditetradec-7-enoyl-sn-glycerol 3-phosphate → CDP-1,2-ditetradec-7-enoylglycerol + Diphosphate  (cytosol)
   Genes: k141_25_79
   MetaNetX MNXR97156

25. Phosphatidylglycerol synthase (n-C14:1) (PGSA141)
   CDP-1,2-ditetradec-7-enoylglycerol + Glycerol 3-phosphate → CMP + H+ + Phosphatidylglycerophosphate (ditetradec-7-enoyl, n-C14:1)  (cytosol)
   MetaNetX MNXR102591

26. Acyl-(acyl carrier protein):phosphate acyltransferase (C16:1) (ACPPAT161)
   H+ + Cis-hexadec-9-enoyl-[acyl-carrier protein] (n-C16:1) + Phosphate → Acyl carrier protein + Hexadecanoyl-phosphate (n-C16:1)  (cytosol)
   Genes: k141_43_417 or (k141_11_53 and k141_43_417)
   MetaNetX MNXR95399

27. Acyl-phosphate:glycerol-3-phosphate acyltransferase (C16:1) (APG3PAT161)
   Glycerol 3-phosphate + Hexadecanoyl-phosphate (n-C16:1) → 1-hexadec-9-enoyl-sn-glycerol 3-phosphate + H+ + Phosphate  (cytosol)
   Genes: k141_53_27
   MetaNetX MNXR95873

28. 1-hexadec-7-enoyl-sn-glycerol 3-phosphate O-acyltransferase (n-C16:1) (AGPAT161), EC 2.3.1.51
   1-hexadec-9-enoyl-sn-glycerol 3-phosphate + Cis-hexadec-9-enoyl-[acyl-carrier protein] (n-C16:1) → Acyl carrier protein + 1,2-dihexadec-9-enoyl-sn-glycerol 3-phosphate  (cytosol)
   Genes: k141_27_177
   MetaNetX MNXR95564

29. CDP-diacylglycerol synthetase (n-C16:1) (DASYN161), EC 2.7.7.41
   CTP + H+ + 1,2-dihexadec-9-enoyl-sn-glycerol 3-phosphate → CDP-1,2-dihexadec-9-enoylglycerol + Diphosphate  (cytosol)
   Genes: k141_25_79
   MetaNetX MNXR97159

30. Phosphatidylglycerol synthase (n-C16:1) (PGSA161), EC 2.7.8.5
   CDP-1,2-dihexadec-9-enoylglycerol + Glycerol 3-phosphate → CMP + H+ + Phosphatidylglycerophosphate (dihexadec-9-enoyl, n-C16:1)  (cytosol)
   MetaNetX MNXR102594

31. Diacylglycerol kinase (n-C14:0) (DAGK140)
   1,2-Diacyl-sn-glycerol (ditetradecanoyl, n-C14:0) + ATP → ADP + H+ + 1,2-ditetradecanoyl-sn-glycerol 3-phosphate  (cytosol)
   MetaNetX MNXR97092

32. CDP-diacylglycerol synthetase (n-C14:0) (DASYN140), EC 2.7.7.41
   CTP + H+ + 1,2-ditetradecanoyl-sn-glycerol 3-phosphate → CDP-1,2-ditetradecanoylglycerol + Diphosphate  (cytosol)
   Genes: k141_25_79
   MetaNetX MNXR97155

33. Phosphatidylglycerol synthase (n-C14:0) (PGSA140)
   CDP-1,2-ditetradecanoylglycerol + Glycerol 3-phosphate → CMP + H+ + Phosphatidylglycerophosphate (ditetradecanoyl, n-C14:0)  (cytosol)
   MetaNetX MNXR102590

34. Phosphatidylglycerol phosphate phosphatase (n-C14:0) (PGPP140)
   H2O + Phosphatidylglycerophosphate (ditetradecanoyl, n-C14:0) → Phosphatidylglycerol (ditetradecanoyl, n-C14:0) + Phosphate  (cytosol)
   MetaNetX MNXR102561

35. Diacylglycerol kinase (n-C16:0) (DAGK160), EC 2.7.1.107
   1,2-Diacyl-sn-glycerol (dihexadecanoyl, n-C16:0) + ATP → ADP + H+ + 1,2-dihexadecanoyl-sn-glycerol 3-phosphate  (cytosol)
   Genes: k141_53_12
   MetaNetX MNXR97094

36. CDP-diacylglycerol synthetase (n-C16:0) (DASYN160), EC 2.7.7.41
   CTP + H+ + 1,2-dihexadecanoyl-sn-glycerol 3-phosphate → CDP-1,2-dihexadecanoylglycerol + Diphosphate  (cytosol)
   Genes: k141_25_79
   MetaNetX MNXR97157

37. Phosphatidylglycerol synthase (n-C16:0) (PGSA160), EC 2.7.8.5
   CDP-1,2-dihexadecanoylglycerol + Glycerol 3-phosphate → CMP + H+ + Phosphatidylglycerophosphate (dihexadecanoyl, n-C16:0)  (cytosol)
   MetaNetX MNXR102592

38. Diacylglycerol kinase (n-C18:0) (DAGK180)
   1,2-Diacyl-sn-glycerol (dioctadecanoyl, n-C18:0) + ATP → ADP + H+ + 1,2-dioctadecanoyl-sn-glycerol 3-phosphate  (cytosol)
   MetaNetX MNXR97098

39. CDP-diacylglycerol synthetase (n-C18:0) (DASYN180), EC 2.7.7.41
   CTP + H+ + 1,2-dioctadecanoyl-sn-glycerol 3-phosphate → CDP-1,2-dioctadecanoylglycerol + Diphosphate  (cytosol)
   Genes: k141_25_79
   MetaNetX MNXR97160

40. Phosphatidylglycerol synthase (n-C18:0) (PGSA180), EC 2.7.8.5
   CDP-1,2-dioctadecanoylglycerol + Glycerol 3-phosphate → CMP + H+ + Phosphatidylglycerophosphate (dioctadecanoyl, n-C18:0)  (cytosol)
   MetaNetX MNXR102595

41. Diacylglycerol kinase (n-C18:1) (DAGK181)
   1,2-Diacyl-sn-glycerol (dioctadec-11-enoyl, n-C18:1) + ATP → ADP + H+ + 1,2-dioctadec-11-enoyl-sn-glycerol 3-phosphate  (cytosol)
   MetaNetX MNXR97100

42. CDP-diacylglycerol synthetase (n-C18:1) (DASYN181), EC 2.7.7.41
   CTP + H+ + 1,2-dioctadec-11-enoyl-sn-glycerol 3-phosphate → CDP-1,2-dioctadec-11-enoylglycerol + Diphosphate  (cytosol)
   Genes: k141_25_79
   MetaNetX MNXR97161

43. Phosphatidylglycerol synthase (n-C18:1) (PGSA181), EC 2.7.8.5
   CDP-1,2-dioctadec-11-enoylglycerol + Glycerol 3-phosphate → CMP + H+ + Phosphatidylglycerophosphate (dioctadec-11-enoyl, n-C18:1)  (cytosol)
   MetaNetX MNXR102596

44. Lysophospholipase L2 (2-acylglycerophosphotidate, n-C14:1) (LPLIPAL2A141), EC 3.1.1.5
   2-tetradec-7-enoyl-sn-glycerol 3-phosphate + H2O → Glycerol 3-phosphate + 2 H+ + Tetradecenoate (n-C14:1)  (cytosol)
   MetaNetX MNXR101164

45. Glycerol-3-phosphate acyltransferase (C12:0) (G3PAT120), EC 2.3.1.15
   Dodecanoyl-ACP (n-C12:0ACP) + Glycerol 3-phosphate → 1-dodecanoyl-sn-glycerol 3-phosphate + Acyl carrier protein  (cytosol)
   Genes: k141_11_53 or k141_43_417
   MetaNetX MNXR99854

46. Glycerol-3-phosphate acyltransferase (C14:1) (G3PAT141), EC 2.3.1.15
   Glycerol 3-phosphate + Cis-tetradec-7-enoyl-[acyl-carrier protein] (n-C14:1) → 1-tetradec-7-enoyl-sn-glycerol 3-phosphate + Acyl carrier protein  (cytosol)
   Genes: k141_11_53
   MetaNetX MNXR99856

47. Glycerol-3-phosphate acyltransferase (C16:1) (G3PAT161), EC 2.3.1.15
   Glycerol 3-phosphate + Cis-hexadec-9-enoyl-[acyl-carrier protein] (n-C16:1) → 1-hexadec-9-enoyl-sn-glycerol 3-phosphate + Acyl carrier protein  (cytosol)
   Genes: k141_11_53 or k141_43_417 or k141_53_27
   MetaNetX MNXR99859

48. Glycerol 3 phosphate dehydrogenase  NAD (G3PD1ir), EC 1.1.1.8, 1.1.1.94
   Dihydroxyacetone phosphate + H+ + Nicotinamide adenine dinucleotide - reduced ⇌ Glycerol 3-phosphate + Nicotinamide adenine dinucleotide  (cytosol)
   Genes: k141_1_3
   Rhea 11092, 11093; KEGG R00842; MetaNetX MNXR99876

49. Glycerol 3 phosphate dehydrogenase  menaquinone 7 (G3PD4)
   Glycerol 3-phosphate + Menaquinone 7 → Dihydroxyacetone phosphate + Menaquinol 7  (cytosol)
   Genes: k141_25_10
   MetaNetX MNXR99879

50. 2-acyl-glycerophospho-ethanolamine acyltransferase (n-C14:1) (2AGPEAT141)
   2-Acyl-sn-glycero-3-phosphoethanolamine (n-C14:1) + ATP + Tetradecenoate (n-C14:1) → AMP + Phosphatidylethanolamine (ditetradec-7-enoyl, n-C14:1) + Diphosphate  (cytosol)
   Genes: k141_59_32
   MetaNetX MNXR94759

51. 2-acyl-glycerophospho-glycerol acyltransferase (n-C14:1) (2AGPGAT141)
   2-Acyl-sn-glycero-3-phosphoglycerol (n-C14:1) + ATP + Tetradecenoate (n-C14:1) → AMP + Phosphatidylglycerol (ditetradec-7-enoyl, n-C14:1) + Diphosphate  (cytosol)
   Genes: k141_59_32
   MetaNetX MNXR94773

52. Phosphatidylglycerol phosphate phosphatase (periplasm, n-C14:0) (PGPP120pp), EC 3.1.3.27
   H2O + Phosphatidylglycerophosphate (didodecanoyl, n-C12:0) → Phosphatidylglycerol (didodecanoyl, n-C12:0) + Phosphate  (periplasm)
   MetaNetX MNXR102560

53. Cardiolipin synthase (periplasmic, n-C12:0) (CLPNS120pp)
   2 Phosphatidylglycerol (didodecanoyl, n-C12:0) ⇌ Cardiolipin (tetradodecanoyl, n-C12:0) + Glycerol  (periplasm)
   Genes: k141_35_303 or k141_43_316
   MetaNetX MNXR96781

54. Cardiolipin hydrolase (periplasm, n-C12:0) (CLPNH120pp)
   Cardiolipin (tetradodecanoyl, n-C12:0) + H2O → H+ + 1,2-didodecanoyl-sn-glycerol 3-phosphate + Phosphatidylglycerol (didodecanoyl, n-C12:0)  (periplasm)
   MetaNetX MNXR96774

55. Phospholipase A2 (phosphatidate, n-C12:0) (periplasm) (PLIPA2A120pp), EC 3.1.1.4
   H2O + 1,2-didodecanoyl-sn-glycerol 3-phosphate → 1-dodecanoyl-sn-glycerol 3-phosphate + Dodecanoate (n-C12:0) + H+  (periplasm)
   MetaNetX MNXR102989

56. Lysophospholipase L1 (2-acylglycerophosphotidate, n-C12:0) (periplasm) (LPLIPAL1A120pp), EC 3.1.1.5
   1-dodecanoyl-sn-glycerol 3-phosphate + H2O → Dodecanoate (n-C12:0) + Glycerol 3-phosphate + H+  (periplasm)
   MetaNetX MNXR101141

57. Phospholipase A1 (phosphatidylglycerol, n-C12:0) (periplasm) (PLIPA1G120pp)
   H2O + Phosphatidylglycerol (didodecanoyl, n-C12:0) → 2-Acyl-sn-glycero-3-phosphoglycerol (n-C12:0) + Dodecanoate (n-C12:0) + H+  (periplasm)
   MetaNetX MNXR102981

58. Cardiolipin synthase (periplasmic, n-C14:0) (CLPNS140pp)
   2 Phosphatidylglycerol (ditetradecanoyl, n-C14:0) ⇌ Cardiolipin (tetratetradecanoyl, n-C14:0) + Glycerol  (periplasm)
   Genes: k141_35_303 or k141_43_316
   MetaNetX MNXR96782

59. Cardiolipin hydrolase (periplasm, n-C14:0) (CLPNH140pp)
   Cardiolipin (tetratetradecanoyl, n-C14:0) + H2O → H+ + 1,2-ditetradecanoyl-sn-glycerol 3-phosphate + Phosphatidylglycerol (ditetradecanoyl, n-C14:0)  (periplasm)
   MetaNetX MNXR96775

60. Phosphatidate phosphatase (periplasmic, n-C14:0) (PAPA140pp)
   H2O + 1,2-ditetradecanoyl-sn-glycerol 3-phosphate → 1,2-Diacyl-sn-glycerol (ditetradecanoyl, n-C14:0) + Phosphate  (periplasm)
   MetaNetX MNXR102348

61. Cardiolipin synthase (periplasmic, n-C14:1) (CLPNS141pp)
   2 Phosphatidylglycerol (ditetradec-7-enoyl, n-C14:1) ⇌ Cardiolipin (tetratetradec-7-enoyl, n-C14:1) + Glycerol  (periplasm)
   Genes: k141_35_303 or k141_43_316
   MetaNetX MNXR96783

62. Cardiolipin hydrolase (periplasm, n-C14:1) (CLPNH141pp)
   Cardiolipin (tetratetradec-7-enoyl, n-C14:1) + H2O → H+ + 1,2-ditetradec-7-enoyl-sn-glycerol 3-phosphate + Phosphatidylglycerol (ditetradec-7-enoyl, n-C14:1)  (periplasm)
   MetaNetX MNXR96776

63. Phospholipase A1 (phosphatidate, n-C14:1) (periplasm) (PLIPA1A141pp), EC 3.1.1.32
   H2O + 1,2-ditetradec-7-enoyl-sn-glycerol 3-phosphate → 2-tetradec-7-enoyl-sn-glycerol 3-phosphate + Tetradecenoate (n-C14:1)  (periplasm)
   MetaNetX MNXR102969

64. Phospholipase A1 (phosphatidylglycerol, n-C14:1) (periplasm) (PLIPA1G141pp)
   H2O + Phosphatidylglycerol (ditetradec-7-enoyl, n-C14:1) → 2-Acyl-sn-glycero-3-phosphoglycerol (n-C14:1) + H+ + Tetradecenoate (n-C14:1)  (periplasm)
   MetaNetX MNXR102983

65. Cardiolipin synthase (periplasmic, n-C16:0) (CLPNS160pp)
   2 Phosphatidylglycerol (dihexadecanoyl, n-C16:0) ⇌ Cardiolipin (tetrahexadecanoyl, n-C16:0) + Glycerol  (periplasm)
   Genes: k141_35_303 or k141_43_316
   MetaNetX MNXR96784

66. Cardiolipin hydrolase (periplasm, n-C16:0) (CLPNH160pp)
   Cardiolipin (tetrahexadecanoyl, n-C16:0) + H2O → H+ + 1,2-dihexadecanoyl-sn-glycerol 3-phosphate + Phosphatidylglycerol (dihexadecanoyl, n-C16:0)  (periplasm)
   MetaNetX MNXR96777

67. Phosphatidate phosphatase (periplasmic, n-C16:0) (PAPA160pp), EC 3.1.3.4
   H2O + 1,2-dihexadecanoyl-sn-glycerol 3-phosphate → 1,2-Diacyl-sn-glycerol (dihexadecanoyl, n-C16:0) + Phosphate  (periplasm)
   MetaNetX MNXR102350

68. Phospholipase A1 (phosphatidylglycerol, n-C16:0) (periplasm) (PLIPA1G160pp)
   H2O + Phosphatidylglycerol (dihexadecanoyl, n-C16:0) → 2-Acyl-sn-glycero-3-phosphoglycerol (n-C16:0) + H+ + Hexadecanoate (n-C16:0)  (periplasm)
   MetaNetX MNXR102984

69. Cardiolipin synthase (periplasmic, n-C16:1) (CLPNS161pp)
   2 Phosphatidylglycerol (dihexadec-9-enoyl, n-C16:1) ⇌ Cardiolipin (tetrahexadec-9-enoyl, n-C16:1) + Glycerol  (periplasm)
   Genes: k141_35_303 or k141_43_316
   MetaNetX MNXR96786

70. Cardiolipin hydrolase (periplasm, n-C16:1) (CLPNH161pp)
   Cardiolipin (tetrahexadec-9-enoyl, n-C16:1) + H2O → H+ + 1,2-dihexadec-9-enoyl-sn-glycerol 3-phosphate + Phosphatidylglycerol (dihexadec-9-enoyl, n-C16:1)  (periplasm)
   MetaNetX MNXR96778

71. Phospholipase A2 (phosphatidate, n-C16:1) (periplasm) (PLIPA2A161pp)
   H2O + 1,2-dihexadec-9-enoyl-sn-glycerol 3-phosphate → 1-hexadec-9-enoyl-sn-glycerol 3-phosphate + H+ + Hexadecenoate (n-C16:1)  (periplasm)
   MetaNetX MNXR102993

72. Lysophospholipase L1 (2-acylglycerophosphotidate, n-C16:1) (periplasm) (LPLIPAL1A161pp)
   1-hexadec-9-enoyl-sn-glycerol 3-phosphate + H2O → Glycerol 3-phosphate + H+ + Hexadecenoate (n-C16:1)  (periplasm)
   MetaNetX MNXR101145

73. Phospholipase A1 (phosphatidylglycerol, n-C16:1) (periplasm) (PLIPA1G161pp)
   H2O + Phosphatidylglycerol (dihexadec-9-enoyl, n-C16:1) → 2-Acyl-sn-glycero-3-phosphoglycerol (n-C16:1) + H+ + Hexadecenoate (n-C16:1)  (periplasm)
   MetaNetX MNXR102985

74. Cardiolipin synthase (periplasmic, n-C18:0) (CLPNS180pp)
   2 Phosphatidylglycerol (dioctadecanoyl, n-C18:0) ⇌ Cardiolipin (tetraoctadecanoyl, n-C18:0) + Glycerol  (periplasm)
   Genes: k141_35_303 or k141_43_316
   MetaNetX MNXR96787

75. Cardiolipin hydrolase (periplasm, n-C18:0) (CLPNH180pp)
   Cardiolipin (tetraoctadecanoyl, n-C18:0) + H2O → H+ + 1,2-dioctadecanoyl-sn-glycerol 3-phosphate + Phosphatidylglycerol (dioctadecanoyl, n-C18:0)  (periplasm)
   MetaNetX MNXR96779

76. Phosphatidate phosphatase (periplasmic, n-C18:0) (PAPA180pp)
   H2O + 1,2-dioctadecanoyl-sn-glycerol 3-phosphate → 1,2-Diacyl-sn-glycerol (dioctadecanoyl, n-C18:0) + Phosphate  (periplasm)
   MetaNetX MNXR102354

77. Phospholipase A1 (phosphatidylglycerol, n-C18:0) (periplasm) (PLIPA1G180pp)
   H2O + Phosphatidylglycerol (dioctadecanoyl, n-C18:0) → 2-Acyl-sn-glycero-3-phosphoglycerol (n-C18:0) + H+ + Octadecanoate (n-C18:0)  (periplasm)
   MetaNetX MNXR102986

78. Cardiolipin synthase (periplasmic, n-C18:1) (CLPNS181pp)
   2 Phosphatidylglycerol (dioctadec-11-enoyl, n-C18:1) ⇌ Cardiolipin (tetraoctadec-11-enoyl, n-C18:1) + Glycerol  (periplasm)
   Genes: k141_35_303 or k141_43_316
   MetaNetX MNXR96788

79. Cardiolipin hydrolase (periplasm, n-C18:1) (CLPNH181pp)
   Cardiolipin (tetraoctadec-11-enoyl, n-C18:1) + H2O → H+ + 1,2-dioctadec-11-enoyl-sn-glycerol 3-phosphate + Phosphatidylglycerol (dioctadec-11-enoyl, n-C18:1)  (periplasm)
   MetaNetX MNXR96780

80. Phosphatidate phosphatase (periplasmic, n-C18:1) (PAPA181pp)
   H2O + 1,2-dioctadec-11-enoyl-sn-glycerol 3-phosphate → 1,2-Diacyl-sn-glycerol (dioctadec-11-enoyl, n-C18:1) + Phosphate  (periplasm)
   MetaNetX MNXR102356

81. Phospholipase A1 (phosphatidylglycerol, n-C18:1) (periplasm) (PLIPA1G181pp)
   H2O + Phosphatidylglycerol (dioctadec-11-enoyl, n-C18:1) → 2-Acyl-sn-glycero-3-phosphoglycerol (n-C18:1) + H+ + Octadecenoate (n-C18:1)  (periplasm)
   MetaNetX MNXR102987

82. Phosphatidylglycerol phosphate phosphatase (periplasm, n-C14:0) (PGPP140pp)
   H2O + Phosphatidylglycerophosphate (ditetradecanoyl, n-C14:0) → Phosphatidylglycerol (ditetradecanoyl, n-C14:0) + Phosphate  (periplasm)
   MetaNetX MNXR102561

83. Phosphatidylglycerol phosphate phosphatase (periplasm, n-C14:1) (PGPP141pp)
   H2O + Phosphatidylglycerophosphate (ditetradec-7-enoyl, n-C14:1) → Phosphatidylglycerol (ditetradec-7-enoyl, n-C14:1) + Phosphate  (periplasm)
   MetaNetX MNXR102562

84. Phosphatidylglycerol phosphate phosphatase (periplasm, n-C16:0) (PGPP160pp), EC 3.1.3.27
   H2O + Phosphatidylglycerophosphate (dihexadecanoyl, n-C16:0) → Phosphatidylglycerol (dihexadecanoyl, n-C16:0) + Phosphate  (periplasm)
   MetaNetX MNXR102563

85. Phosphatidylglycerol phosphate phosphatase (periplasm, n-C16:1) (PGPP161pp), EC 3.1.3.27
   H2O + Phosphatidylglycerophosphate (dihexadec-9-enoyl, n-C16:1) → Phosphatidylglycerol (dihexadec-9-enoyl, n-C16:1) + Phosphate  (periplasm)
   MetaNetX MNXR102565

86. Phosphatidylglycerol phosphate phosphatase (periplasm, n-C18:0) (PGPP180pp), EC 3.1.3.27
   H2O + Phosphatidylglycerophosphate (dioctadecanoyl, n-C18:0) → Phosphatidylglycerol (dioctadecanoyl, n-C18:0) + Phosphate  (periplasm)
   MetaNetX MNXR102566

87. Phosphatidylglycerol phosphate phosphatase (periplasm, n-C18:1) (PGPP181pp), EC 3.1.3.27
   H2O + Phosphatidylglycerophosphate (dioctadec-11-enoyl, n-C18:1) → Phosphatidylglycerol (dioctadec-11-enoyl, n-C18:1) + Phosphate  (periplasm)
   MetaNetX MNXR102567

88. Phospholipase A1 (phosphatidylethanolamine, n-C12:0) (periplasm) (PLIPA1E120pp)
   H2O + Phosphatidylethanolamine (didodecanoyl, n-C12:0) → 2-Acyl-sn-glycero-3-phosphoethanolamine (n-C12:0) + Dodecanoate (n-C12:0) + H+  (periplasm)
   MetaNetX MNXR102974

89. Phospholipase A1 (phosphatidylethanolamine, n-C14:0) (periplasm) (PLIPA1E140pp)
   H2O + Phosphatidylethanolamine (ditetradecanoyl, n-C14:0) → 2-Acyl-sn-glycero-3-phosphoethanolamine (n-C14:0) + H+ + Tetradecanoate (n-C14:0)  (periplasm)
   MetaNetX MNXR102975

90. Phospholipase A1 (phosphatidylethanolamine, n-C14:1) (periplasm) (PLIPA1E141pp)
   H2O + Phosphatidylethanolamine (ditetradec-7-enoyl, n-C14:1) → 2-Acyl-sn-glycero-3-phosphoethanolamine (n-C14:1) + H+ + Tetradecenoate (n-C14:1)  (periplasm)
   MetaNetX MNXR102976

91. Phospholipase A1 (phosphatidylethanolamine, n-C16:0) (periplasm) (PLIPA1E160pp), EC 3.1.1.32
   H2O + Phosphatidylethanolamine (dihexadecanoyl, n-C16:0) → 2-Acyl-sn-glycero-3-phosphoethanolamine (n-C16:0) + H+ + Hexadecanoate (n-C16:0)  (periplasm)
   MetaNetX MNXR102977

92. Phospholipase A1 (phosphatidylethanolamine, n-C16:1) (periplasm) (PLIPA1E161pp)
   H2O + Phosphatidylethanolamine (dihexadec-9enoyl, n-C16:1) → 2-Acyl-sn-glycero-3-phosphoethanolamine (n-C16:1) + H+ + Hexadecenoate (n-C16:1)  (periplasm)
   MetaNetX MNXR102978

93. Phospholipase A1 (phosphatidylethanolamine, n-C18:0) (periplasm) (PLIPA1E180pp), EC 3.1.1.32
   H2O + Phosphatidylethanolamine (dioctadecanoyl, n-C18:0) → 2-Acyl-sn-glycero-3-phosphoethanolamine (n-C18:0) + H+ + Octadecanoate (n-C18:0)  (periplasm)
   MetaNetX MNXR102979

94. Phospholipase A1 (phosphatidylethanolamine, n-C18:1) (periplasm) (PLIPA1E181pp)
   H2O + Phosphatidylethanolamine (dioctadec-11-enoyl, n-C18:1) → 2-Acyl-sn-glycero-3-phosphoethanolamine (n-C18:1) + H+ + Octadecenoate (n-C18:1)  (periplasm)
   MetaNetX MNXR102980

Genes: k141_35_157, k141_59_32, k141_43_417, k141_11_53, k141_27_177, k141_53_27, k141_35_303, k141_43_316, k141_53_12, k141_25_79, k141_1_3, k141_25_10